Path2Models BMID000000141779: Chloroalkane and chloroalkene degradation
Organism: Streptococcus pyogenes serotype M28 (strain MGAS6180)
3 reactions and 4 genes.
The model assigns no subsystems; reactions are grouped by the KEGG pathway of their KEGG reaction, so a group may be only a fragment of its pathway. Arrows are two-way because the pipeline did not curate directions.

- H(+) + NADH(2-) + acetyl-CoA(4-) ⇌ CoA + oxirane + NAD(+) in the intracellular. R05351 (EC 1.1.1.-), encoded by M28_Spy1658. KEGG R05351.
- H(+) + NADH(2-) + trans-3-Chloroallyl aldehyde ⇌ 3-chloroprop-2-en-1-ol + NAD(+) in the intracellular. trans-3-Chloro-2-propene-1-ol:NAD+ oxidoreductase (EC 1.1.1.1), encoded by M28_Spy0039 or M28_Spy0040 or M28_Spy0811. KEGG R05233.
- H(+) + NADH(2-) + cis-3-Chloroallyl aldehyde ⇌ cis-3-chloroprop-2-en-1-ol + NAD(+) in the intracellular. cis-3-chloro-2-propene-1-ol:NAD+ oxidoreductase (EC 1.1.1.1), encoded by M28_Spy0039 or M28_Spy0040 or M28_Spy0811. KEGG R05234.

Genes: M28_Spy1658, M28_Spy0039, M28_Spy0040, M28_Spy0811